Polycyclic aromatic hydrocarbon degradation in Limosilactobacillus reuteri
Subsystem of Lactobacillus reuteri strain 103p (Tjmoutinho/Lactobacillus), a genome-scale metabolic model of Limosilactobacillus reuteri. It holds 3 reactions and 2 genes.
The model file names no subsystems; reactions are grouped by the subsystem or pathway that their identifiers have in BiGG, VMH, KEGG or MetaCyc, so a group may be only a fragment of its pathway.

1. rxn03921, EC 1.2.1.-
   H2O + NAD + 1-Hydroxy-2-naphthaldehyde <-> NADH + 2 H+ + 1-Hydroxy-2-naphthoate  (cytosol)
   Genes: 1598_._345_._peg_._81

2. rxn07609, EC 3.7.1.-
   H2O + 2-Hydroxy-6-oxo-6-(2-carboxyphenyl)-hexa-2,4-dienoate <-> H+ + Oxopent-4-enoate + Phthalate  (cytosol)
   Genes: 1598_._345_._peg_._1680

3. 2-formylbenzoate:NAD+ oxidoreductase, EC 1.2.1.78
   H2O + NAD + o-Formylbenzoic acid <-> NADH + 2 H+ + Phthalate  (cytosol)
   Genes: 1598_._345_._peg_._81

Genes: 1598_._345_._peg_._81, 1598_._345_._peg_._1680